SRR9222281.asm1 (Gibbons-Lab/2021_microbiome_course_data): Tyrosine metabolism
Organism: an organism or community that the file does not name
5 reactions and 3 genes.
The model file names no subsystems; reactions are grouped by the subsystem or pathway that their identifiers have in BiGG, VMH, KEGG or MetaCyc, so a group may be only a fragment of its pathway.

- Homogentisate + O2 → 4 Maleylacetoacetate + H+ in the cytosol. Homogentisateoxygen 1 2 oxidoreductase  decyclizing (EC 1.13.11.5), no gene assigned.
- 4 Maleylacetoacetate → 4 Fumarylacetoacetate in the cytosol. Maleylacetoacetate isomerase (EC 5.2.1.2), encoded by k141_481_208.
- 4 Fumarylacetoacetate + H2O → Acetoacetate + Fumarate + H+ in the cytosol. Fumarylacetoacetase (EC 3.7.1.2), no gene assigned.
- 2-Hydroxyhepta-2-4-dienedioate ⇌ 2-Oxohept-3-ene-1,7-dioate in the cytosol. 2-hydroxyhepta-2,4-diene-1,7-dioate isomerase, encoded by k141_1531_26.
- 2-Oxohept-3-ene-1,7-dioate + H2O → 2,4-Dihydroxyhept-2-enedioate in the cytosol. 2-oxo-hept-3-ene-1,7-dioate hydratase (EC 4.2.1.-), encoded by k141_1531_30.